One subsystem of SRR9220216.asm1 (Gibbons-Lab/2021_microbiome_course_data), a genome-scale metabolic model of an organism or community that the file does not name: 7 reactions and 15 genes.
The model file names no subsystems; reactions are grouped by the subsystem or pathway that their identifiers have in BiGG, VMH, KEGG or MetaCyc, so a group may be only a fragment of its pathway.

- Choline + NADP+ => Betaine aldehyde + H+ + NADPH in the cytosol. CHOLD3, encoded by k141_13_47 or k141_243_11.
- Betaine aldehyde + H2O + NAD+ => Glycine betaine + 2 H+ + NADH in the cytosol. Betaine-aldehyde dehydrogenase (EC 1.2.1.8), encoded by k141_113_16 or k141_119_54 or k141_133_33 or k141_265_51.
- L-2,4-Diaminobutanoate + 2-Oxoglutarate + H+ => L-Aspartate 4-semialdehyde + L-Glutamate in the cytosol. DABAAT (EC 2.6.1.76), encoded by k141_64_6.
- Glycine + H+ + Lipoylprotein S2X => S Aminomethyldihydrolipoylprotein CH6NS2X + CO2 in the cytosol. Glycine-cleavage complex (EC 1.4.4.2), encoded by k141_123_23 or (k141_123_21 and k141_123_23) or (k141_123_22 and k141_123_23) or (k141_123_22 and k141_123_23 and k141_262_21).
- 2-Oxobutanoate + CoA + NAD+ => CO2 + NADH + Propanoyl-CoA in the cytosol. 2-Oxobutanoate dehydrogenase, cytosolic, encoded by (k141_192_3 and k141_262_22) or (k141_262_21 and k141_262_22).
- L-Serine <=> D-Serine in the cytosol. Serine racemase (EC 5.1.1.10, 5.1.1.18), encoded by k141_85_20.
- L-Serine => H+ + Ammonia + Pyruvate in the cytosol. L-serine ammonia-lyase (EC 4.3.1.15, 4.3.1.17, 4.3.1.19), encoded by k141_88_8.

Genes: k141_113_16, k141_119_54, k141_133_33, k141_265_51, k141_13_47, k141_243_11, k141_64_6, k141_123_23, k141_123_21, k141_123_22, k141_262_21, k141_192_3, k141_262_22, k141_85_20, k141_88_8

Subsystem: Glycine, serine and threonine metabolism